One subsystem of TBepi149 (celawson87/reverseEcology), a genome-scale metabolic model of an organism or community that the file does not name: 7 reactions and 6 genes.
The model file names no subsystems; reactions are grouped by the subsystem or pathway that their identifiers have in BiGG, VMH, KEGG or MetaCyc, so a group may be only a fragment of its pathway.

1. O-Acetyl-L-homoserine acetate-lyase (adding methanethiol), EC 2.5.1.49, 4.2.99.10
   H2S + O-Acetyl-L-homoserine => Acetate + H+ + Homocysteine  (cytosol)
   Genes: TBepi149_CDS_1364

2. 5-Methyltetrahydrofolate:L-homocysteine S-methyltransferase, EC 2.1.1.13
   Homocysteine + 5-Methyltetrahydrofolate <=> L-Methionine + Tetrahydrofolate  (cytosol)
   Genes: TBepi149_CDS_971

3. ATP:L-methione S-adenosyltransferase, EC 2.5.1.6
   H2O + ATP + L-Methionine => Phosphate + PPi + S-Adenosyl-L-methionine  (cytosol)
   Genes: TBepi149_CDS_1345

4. L-methionine:oxidized-thioredoxin S-oxidoreductase, EC 1.8.4.13, 1.8.4.14
   H2O + L-Methionine + trdox <=> L-Methionine S-oxide + trdrd  (cytosol)
   Genes: TBepi149_CDS_1454

5. O-Acetyl-L-homoserine acetate-lyase (adding methanethiol)
   H2S2O3 + O-Acetyl-L-homoserine + trdrd => Acetate + Sulfite + Homocysteine + trdox  (cytosol)
   Genes: TBepi149_CDS_1364

6. S-Adenosyl-L-homocysteine hydrolase, EC 3.3.1.1
   H2O + S-Adenosyl-homocysteine <=> Homocysteine + Adenosine  (cytosol)
   Genes: TBepi149_CDS_1133

7. O3-Acetyl-L-serine acetate-lyase (adding hydrogen sulfide), EC 2.5.1.47, 2.5.1.65
   H2S + O-Acetyl-L-serine => Acetate + H+ + L-Cysteine  (cytosol)
   Genes: TBepi149_CDS_1244

Subsystem: Cysteine and methionine metabolism